One subsystem of AGORA2 Campylobacter jejuni subsp jejuni NCTC 11168 BN148, a genome-scale metabolic model of Campylobacter jejuni subsp jejuni NCTC 11168 BN148, version 2.01: 30 reactions and 20 genes.

1. 3-deoxy-D-manno-octulosonic-acid 8-phosphate synthease, reversible, EC 2.5.1.55
   D-Arabinose 5-phosphate + H2O + Phosphoenolpyruvate <-> 3-Deoxy-D-manno-octulosonate 8-phosphate + phosphate  (cytosol)
   Genes: BN148_RS01855

2. 3-deoxy-manno-octulosonate-8-phosphatase, EC 3.1.3.45
   H2O + 3-Deoxy-D-manno-octulosonate 8-phosphate -> 3-Deoxy-D-manno-2-octulosonate + phosphate  (cytosol)
   Genes: WP_002858506.1 or BN148_RS03215

3. 3-deoxy-manno-octulosonate cytidylyltransferase, EC 2.7.7.38
   CTP + 3-Deoxy-D-manno-2-octulosonate -> CMP-3-deoxy-D-manno-octulosonate + Diphosphate  (cytosol)
   Genes: (WP_002852502.1 or BN148_RS04025) or (WP_002869557.1 or BN148_RS06715)

4. 3-deoxy-D-manno-octulosonic acid transferase, EC 2.4.99.13
   CMP-3-deoxy-D-manno-octulosonate + KDO-lipid IV(A) <-> CMP + H+ + KDO(2)-lipid IV(A)  (cytosol)

5. Endotoxin Synthesis (lauroyl transferase), EC 2.3.1.-
   Dodecanoyl-ACP (n-C12:0ACP) + KDO(2)-lipid IV(A) -> acyl carrier protein + KDO(2)-lipid IV(A) with laurate  (cytosol)
   Genes: WP_002858051.1 or BN148_RS05645

6. Endotoxin Synthesis (myristoyl transferase), EC 2.3.1.-
   KDO(2)-lipid IV(A) with laurate + Myristoyl-ACP (n-C14:0ACP) -> acyl carrier protein + KDO(2)-lipid (A)  (cytosol)

7. heptosyltransferase I (LPS core synthesis), EC 2.4.1.-
   ADP-L-glycero-D-manno-heptose + KDO(2)-lipid (A) -> ADP + H+ + heptosyl-kdo2-lipidA  (cytosol)
   Genes: BN148_RS05640

8. heptosyltransferase II (LPS core synthesis), EC 2.4.1.-
   ADP-L-glycero-D-manno-heptose + heptosyl-kdo2-lipidA -> ADP + H+ + heptosyl-heptosyl-kdo2-lipidA  (cytosol)
   Genes: BN148_RS05710

9. LPS heptose kinase I (LPS core synthesis), EC 2.7.1.166
   ATP + heptosyl-heptosyl-kdo2-lipidA -> ADP + H+ + phospho-heptosyl-heptosyl-kdo2-lipidA  (cytosol)

10. heptosyltransferase III (LPS core synthesis), EC 2.4.1.-
   ADP-L-glycero-D-manno-heptose + phospho-heptosyl-heptosyl-kdo2-lipidA -> ADP + H+ + heptosyl-phospho-heptosyl-heptosyl-kdo2-lipidA  (cytosol)

11. LPS heptose kinase II (LPS core synthesis), EC 2.7.1.167
   ATP + heptosyl-phospho-heptosyl-heptosyl-kdo2-lipidA -> ADP + H+ + phospho-heptosyl-phospho-heptosyl-heptosyl-kdo2-lipidA  (cytosol)

12. 3-deoxy-D-manno-octulosonic acid transferase III (LPS core biosynthesis), EC 2.4.99.12
   CMP-3-deoxy-D-manno-octulosonate + phospho-heptosyl-phospho-heptosyl-heptosyl-kdo2-lipidA -> CMP + H+ + kdo-phospho-heptosyl-phospho-heptosyl-heptosyl-kdo2-lipidA  (cytosol)

13. rhamnosyltransferase I (LPS core biosynthesis), EC 2.4.1.-
   dTDP-L-rhamnose + kdo-phospho-heptosyl-phospho-heptosyl-heptosyl-kdo2-lipidA -> dTDP + H+ + inner core oligosaccharide lipid A (E coli)  (cytosol)

14. glucosyltransferase I (LPS core synthesis), EC 2.4.1.-
   inner core oligosaccharide lipid A (E coli) + UDPglucose -> glucosyl-inner core oligosaccharide lipid A + H+ + UDP  (cytosol)

15. galactosyltransferase I (LPS core synthesis), EC 2.4.1.-
   glucosyl-inner core oligosaccharide lipid A + UDPglucose -> galactosyl-glucosyl-inner core oligosaccharide lipid A + H+ + UDP  (cytosol)

16. glucosyltransferase II (LPS core synthesis), EC 2.4.1.-
   galactosyl-glucosyl-inner core oligosaccharide lipid A + UDPglucose -> glucosyl-galactosyl-glucosyl-inner core oligosaccharide lipid A + H+ + UDP  (cytosol)

17. glucosyltransferase III (LPS core synthesis), EC 2.4.1.-
   glucosyl-galactosyl-glucosyl-inner core oligosaccharide lipid A + UDPglucose -> glucosyl-glucosyl-galactosyl-glucosyl-inner core oligosaccharide lipid A + H+ + UDP  (cytosol)

18. heptosyltransferase IV (LPS core synthesis), EC 2.4.1.56
   ADP-L-glycero-D-manno-heptose + glucosyl-glucosyl-galactosyl-glucosyl-inner core oligosaccharide lipid A -> ADP + core oligosaccharide lipid A + H+  (cytosol)

19. 3-deoxy-D-manno-octulosonic acid transferase, EC 2.4.99.12
   CMP-3-deoxy-D-manno-octulosonate + 2,3,23-Tetrakis(beta-hydroxymyristoyl)-D-glucosaminyl-1,6-beta-D-glucosamine 1,4-bisphosphate -> CMP + H+ + KDO-lipid IV(A)  (cytosol)

20. sedoheptulose 7-phosphate isomerase (reversible), EC 5.3.1.-
   Sedoheptulose 7-phosphate <-> D-Glycero-D-manno-heptose 7-phosphate  (cytosol)

21. D-glycero-D-manno-heptose 7-phosphate kinase, EC 2.7.1.167, 2.7.7.70
   ATP + D-Glycero-D-manno-heptose 7-phosphate -> ADP + D-Glycero-D-manno-heptose 1,7-bisphosphate + H+  (cytosol)

22. D-glycero-D-manno-heptose 1,7-bisphosphate phosphatase, EC 3.1.3.82, 3.1.3.83
   D-Glycero-D-manno-heptose 1,7-bisphosphate + H2O -> D-Glycero-D-manno-heptose 1-phosphate + phosphate  (cytosol)
   Genes: BN148_RS05730

23. D-glycero-D-manno-hepose 1-phosphate adenyltransferase, EC 2.7.1.167, 2.7.7.70
   ATP + D-Glycero-D-manno-heptose 1-phosphate + H+ -> ADP-D-glycero-D-manno-heptose + Diphosphate  (cytosol)

24. ADP-D-glycero-D-manno-heptose epimerase, EC 5.1.3.20
   ADP-D-glycero-D-manno-heptose -> ADP-L-glycero-D-manno-heptose  (cytosol)
   Genes: BN148_RS05725

25. dTDP-4-dehydrorhamnose reductase, reversible, EC 1.1.1.133
   dTDP-4-dehydro-6-deoxy-L-mannose(2-) + H+ + NADPH <-> dTDP-L-rhamnose + NADP+  (cytosol)

26. UDP-3-O-acetylglucosamine deacetylase, EC 3.5.1.108
   H2O + UDP-3-O-(3-hydroxytetradecanoyl)-N-acetylglucosamine -> Acetate + UDP-3-O-(3-hydroxytetradecanoyl)-D-glucosamine  (cytosol)
   Genes: BN148_RS00665 or WP_002859351.1

27. UDP-3-O-(3-hydroxymyristoyl)glucosamine acyltransferase, EC 2.3.1.191
   (R)-3-Hydroxytetradecanoyl-[acyl-carrier protein] + UDP-3-O-(3-hydroxytetradecanoyl)-D-glucosamine -> acyl carrier protein + H+ + UDP-2,3-bis(3-hydroxytetradecanoyl)glucosamine  (cytosol)
   Genes: BN148_RS02870

28. Lipid A disaccaride synthase, EC 2.4.1.182
   2,3-Bis(3-hydroxytetradecanoyl)-beta-D-glucosaminyl 1-phosphate + UDP-2,3-bis(3-hydroxytetradecanoyl)glucosamine -> H+ + Lipid A Disaccharide + UDP  (cytosol)
   Genes: BN148_RS01385 or WP_002858730.1

29. Tetraacyldisaccharide 4kinase, EC 2.7.1.130
   ATP + Lipid A Disaccharide -> ADP + H+ + 2,3,23-Tetrakis(beta-hydroxymyristoyl)-D-glucosaminyl-1,6-beta-D-glucosamine 1,4-bisphosphate  (cytosol)
   Genes: WP_002852582.1 or BN148_RS04015

30. UDP-sugar hydrolase, EC 3.6.1.45
   H2O + UDP-2,3-bis(3-hydroxytetradecanoyl)glucosamine -> 2 H+ + 2,3-Bis(3-hydroxytetradecanoyl)-beta-D-glucosaminyl 1-phosphate + UMP  (cytosol)

Genes: BN148_RS05725, WP_002858051.1, BN148_RS05645, BN148_RS05730, BN148_RS05640, BN148_RS05710, WP_002852502.1, BN148_RS04025, WP_002869557.1, BN148_RS06715, WP_002858506.1, BN148_RS03215, BN148_RS01855, BN148_RS01385, WP_002858730.1, WP_002852582.1, BN148_RS04015, BN148_RS02870, BN148_RS00665, WP_002859351.1

Subsystem: Lipopolysaccharide biosynthesis